Terpenoid backbone biosynthesis in Streptococcus pneumoniae SPAR95
Subsystem of AGORA2 Streptococcus pneumoniae SPAR95, a genome-scale metabolic model of Streptococcus pneumoniae SPAR95, version 2.01. It holds 9 reactions and 1 gene.

1. 1-deoxy-D-xylulose 5-phosphate synthase (DXPS), EC 4.1.3.37
   Glyceraldehyde 3-phosphate + H+ + Pyruvate -> CO2 + 1-deoxy-D-xylulose 5-phosphate  (cytosol)

2. 1-deoxy-D-xylulose reductoisomerase (DXPRIi), EC 1.1.1.267
   1-deoxy-D-xylulose 5-phosphate + H+ + NADPH -> 2-C-methyl-D-erythritol 4-phosphate + NADP+  (cytosol)

3. 2-C-methyl-D-erythritol 4-phosphate cytidylyltransferase (MEPCT), EC 2.7.7.60
   2-C-methyl-D-erythritol 4-phosphate + CTP + H+ -> 4-(cytidine 5-diphospho)-2-C-methyl-D-erythritol + Diphosphate  (cytosol)
   Genes: SPAR95_RS08575

4. 4-(cytidine 5-diphospho)-2-C-methyl-D-erythritol kinase (CDPMEK), EC 2.7.1.148
   4-(cytidine 5-diphospho)-2-C-methyl-D-erythritol + ATP -> 2-phospho-4-(cytidine 5-diphospho)-2-C-methyl-D-erythritol + ADP + H+  (cytosol)

5. 2-C-methyl-D-erythritol 2,4-cyclodiphosphate synthase (MECDPS), EC 4.6.1.12
   2-phospho-4-(cytidine 5-diphospho)-2-C-methyl-D-erythritol -> 2-C-methyl-D-erythritol 2,4-cyclodiphosphate + CMP  (cytosol)

6. 2C-methyl-D-erythritol 2,4 cyclodiphosphate dehydratase (MECDPDH2), EC 1.17.7.1
   2-C-methyl-D-erythritol 2,4-cyclodiphosphate + NADH -> 1-hydroxy-2-methyl-2-(E)-butenyl 4-diphosphate + H2O + NAD+  (cytosol)

7. 1-hydroxy-2-methyl-2-(E)-butenyl 4-diphosphate reductase (dmpp) (DMPPS), EC 1.17.1.2
   1-hydroxy-2-methyl-2-(E)-butenyl 4-diphosphate + H+ + NADH -> Dimethylallyl diphosphate + H2O + NAD+  (cytosol)

8. prenyl transferase (PREN), EC 2.5.1.30
   Farnesyl diphosphate + 4 Isopentenyl diphosphate -> all-trans-Heptaprenyl diphosphate + 4 Diphosphate  (cytosol)

9. all-trans-Heptaprenyltransferase (HETT), EC 2.5.1.90
   all-trans-Heptaprenyl diphosphate + Isopentenyl diphosphate -> all-trans-Octaprenyl diphosphate + Diphosphate  (cytosol)